One subsystem of Path2Models BMID000000141842, a genome-scale metabolic model of Alkaliphilus metalliredigens (strain QYMF): 3 reactions and 3 genes.
The model assigns no subsystems; reactions are grouped by the KEGG pathway of their KEGG reaction, so a group may be only a fragment of its pathway. Arrows are two-way because the pipeline did not curate directions.

reaction | equation | compartment | EC | gene rule | PMID
L-Valine:2-oxoglutarate aminotransferase | 3-methyl-2-oxobutanoate + L-glutamate <-> L-valine zwitterion + 2-oxoglutarate | intracellular | 2.6.1.42, 2.6.1.6 | Amet_0783 or Amet_3334 or MetaCyc_GI5P_3387_MONOMER | -
L-Isoleucine:2-oxoglutarate aminotransferase | 2-oxoglutarate + L-isoleucine zwitterion <-> (S)-3-methyl-2-oxovalerate + L-glutamate | intracellular | 2.6.1.42, 2.6.1.67 | Amet_0783 or Amet_3334 or MetaCyc_GI5P_3387_MONOMER | -
L-Leucine:2-oxoglutarate aminotransferase | 4-methyl-2-oxopentanoate + L-glutamate <-> L-leucine zwitterion + 2-oxoglutarate | intracellular | 2.6.1.42, 2.6.1.6, 2.6.1.67 | Amet_0783 or Amet_3334 or MetaCyc_GI5P_3387_MONOMER | -

Genes: Amet_0783, Amet_3334, MetaCyc_GI5P_3387_MONOMER

Subsystem: Glucosinolate biosynthesis